One subsystem of Path2Models BMID000000140273, a genome-scale metabolic model of Bacillus amyloliquefaciens TA208: 1 reaction and 6 genes.
The model assigns no subsystems; reactions are grouped by the KEGG pathway of their KEGG reaction, so a group may be only a fragment of its pathway. Arrows are two-way because the pipeline did not curate directions.

- H(+) + malonyl-CoA(5-) + ADP + phosphate <=> acetyl-CoA(4-) + ATP + bicarbonate in the intracellular. Acetyl-CoA:carbon-dioxide ligase (ADP-forming) (EC 6.4.1.2), encoded by BAMTA208_07845 or BAMTA208_07850 or BAMTA208_12520 or BAMTA208_12525 or BAMTA208_14350 or BAMTA208_14355. KEGG R00742.

Subsystem: Aflatoxin biosynthesis